Thioredoxin Pathway (SMP0356044)

Organism: Neisseria flavescens SK114
Category: Metabolite Pathway / Metabolic
Propagated by homology from SMP0002094

Summary:
Thioredoxins are a class of proteins that are used in redox reactions, and are found in all living organisms. In humans, they respond to reactive oxygen species, while in plants they are important for growth, photosynthesis, flowering and seed formation. In E. coli, thioredoxins catalyze a number of redox reactions, and are important in stress response, as well as other functions. In this pathway, oxidized thioredoxin is reduced by thioredoxin reductase, in order to form reduced thioredoxin. This reaction also uses NADPH as a cofactor. Reduced thioredoxin then, as part of a redox reaction, acts as the oxidizing agent and converts an oxidized electron acceptor into a reduced electron acceptor. This then produces oxidized thioredoxin, which can be further reduced and reused in other redox reactions.